AGORA2 Bacillus thuringiensis serovar tochigiensis BGSC 4Y1: Citric acid cycle
Organism: Bacillus thuringiensis serovar tochigiensis BGSC 4Y1
26 reactions and 18 genes.

1. succinate dehyrdogenase (SUCD4), EC 1.3.99.1
   FADH2 + Ubiquinone-8 <=> FAD + Ubiquinol-8  (cytosol)
   Genes: (BTHUR0001_RS22410 and BTHUR0001_RS22405) or BTHUR0001_RS22415

2. 3-Carboxy-1-hydroxypropyl-ThPP:lipoamide (3CARLPDH), EC 1.2.4.2
   3-Carboxy-1-hydroxypropyl-ThPP + lipoamide <=> S-Succinyldihydrolipoamide + Thiamine diphosphate  (cytosol)
   Genes: BTHUR0001_RS05970

3. 2-oxoglutarate dehydrogenase (r0163c), EC 1.2.4.2
   2-Oxoglutarate + H+ + Thiamine diphosphate => 3-Carboxy-1-hydroxypropyl-ThPP + CO2  (cytosol)
   Genes: BTHUR0001_RS05970

4. Aconitase (ACONT), EC 4.2.1.3
   Citrate <=> Isocitrate  (cytosol)

5. aconitase (half-reaction B, Isocitrate hydro-lyase) (ACONTb), EC 4.2.1.3
   cis-Aconitate + H2O <=> Isocitrate  (cytosol)
   Genes: BTHUR0001_RS17065 and BTHUR0001_RS17065

6. Isocitrate Dehydrogenase (NADP) (ICDHy), EC 1.1.1.42
   Isocitrate + NADP+ => 2-Oxoglutarate + CO2 + NADPH  (cytosol)

7. 2-oxoglutarate synthase (rev) (OOR2r), EC 1.2.7.3
   CO2 + Reduced ferredoxin + Succinyl-CoA <=> 2-Oxoglutarate + CoA + Oxidized ferredoxin + H+  (cytosol)
   Genes: BTHUR0001_RS17855 or BTHUR0001_RS17860

8. Isocitrate lyase (ICL), EC 4.1.3.1
   Isocitrate => glyoxylate + Succinate  (cytosol)
   Genes: BTHUR0001_RS05370

9. succinate dehydrogenase (SUCD1), EC 1.3.5.2
   FAD + Succinate <=> FADH2 + Fumarate  (cytosol)
   Genes: BTHUR0001_RS22410 and BTHUR0001_RS22405 and BTHUR0001_RS22415

10. fumarate reductase (FRD2), EC 1.3.99.1
   Fumarate + Menaquinol 8 => Menaquinone 8 + Succinate  (cytosol)
   Genes: BTHUR0001_RS22410 or unknown genes and BTHUR0001_RS22415 and unknown genes or (BTHUR0001_RS22410 and BTHUR0001_RS22405)

11. Malate dehydrogenase (menaquinone 8 as acceptor) (MDH3), EC 1.1.5.4
   L-malate + Menaquinone 8 => Menaquinol 8 + Oxaloacetate  (cytosol)
   Genes: BTHUR0001_RS13940

12. citrate synthase (CS), EC 2.3.3.1, 2.3.3.16, 2.3.3.3
   Acetyl-CoA + H2O + Oxaloacetate => Citrate + CoA + H+  (cytosol)

13. aconitase (half-reaction A, Citrate hydro-lyase) (ACONTa), EC 4.2.1.3
   Citrate <=> cis-Aconitate + H2O  (cytosol)
   Genes: BTHUR0001_RS17065 and BTHUR0001_RS17065

14. Citrate Lyase (CITL), EC 4.1.3.6
   Citrate => Acetate + Oxaloacetate  (cytosol)

15. Malate Dehydrogenase (MDH), EC 1.1.1.299, 1.1.1.37
   L-malate + NAD+ <=> H+ + NADH + Oxaloacetate  (cytosol)
   Genes: BTHUR0001_RS22790

16. Oxaloacetate synthase, reversible (OAASr), EC 2.3.3.1, 2.3.3.3, 4.1.3.7
   Citrate + CoA + H+ <=> Acetyl-CoA + H2O + Oxaloacetate  (cytosol)
   Genes: BTHUR0001_RS22780

17. phosphoenolpyruvate carboxykinase (PPCKr), EC 4.1.1.49
   ATP + Oxaloacetate <=> ADP + CO2 + Phosphoenolpyruvate  (cytosol)
   Genes: BTHUR0001_RS23680

18. succinate dehydrogenase (irreversible) (SUCDi), EC 1.3.5.2
   Ubiquinone-8 + Succinate => Fumarate + Ubiquinol-8  (cytosol)
   Genes: BTHUR0001_RS22410 or unknown genes and BTHUR0001_RS22415 and unknown gene) or (BTHUR0001_RS22405 and BTHUR0001_RS22410)

19. fumarate reductase (FRD3), EC 1.3.99.1
   2-Demethylmenaquinol 8 + Fumarate => 2-Demethylmenaquinone 8 + Succinate  (cytosol)
   Genes: BTHUR0001_RS22410 or unknown genes and BTHUR0001_RS22415) or (BTHUR0001_RS22410 and BTHUR0001_RS22405)

20. succinyl-CoA synthetase (ADP-forming) (SUCOAS), EC 6.2.1.5
   ATP + CoA + Succinate <=> ADP + phosphate + Succinyl-CoA  (cytosol)
   Genes: BTHUR0001_RS18405 and BTHUR0001_RS18400

21. succinyl-CoA:enzyme N6-(dihydrolipoyl)lysine S-succinyltransferase, irreversible (r0556ci)
   dihydrolipoamide + Succinyl-CoA => S-Succinyldihydrolipoamide + CoA  (cytosol)
   Genes: BTHUR0001_RS05965

22. fumarate reductase (FRD7), EC 1.3.99.1
   Fumarate + Ubiquinol-8 => Ubiquinone-8 + Succinate  (cytosol)

23. Fumarase (FUM), EC 4.2.1.2
   Fumarate + H2O <=> L-malate  (cytosol)
   Genes: BTHUR0001_RS02165 or BTHUR0001_RS08315

24. (S)-Malate:FAD oxidoreductase, irreversible (MALFADOi)
   FAD + L-malate => FADH2 + Oxaloacetate  (cytosol)
   Genes: BTHUR0001_RS13940

25. Malate dehydrogenase (ubiquinone 8 as acceptor) (MDH2), EC 1.1.5.4
   L-malate + Ubiquinone-8 => Oxaloacetate + Ubiquinol-8  (cytosol)
   Genes: BTHUR0001_RS13940

26. malic enzyme (NAD) (ME1), EC 1.1.1.38
   L-malate + NAD+ => CO2 + NADH + Pyruvate  (cytosol)
   Genes: BTHUR0001_RS08455